# Sulfur Metabolism (Methanesulfonate) (SMP0441996)

Organism: Shigella flexneri 5 str. 8401
Category: Metabolite Pathway / Metabolic
Propagated by homology from SMP0000944

## Description
The sulfur metabolism pathway starts in three possible ways. The first is the uptake of sulfate through an active transport reaction via a sulfate transport system containing an ATP-binding protein which hydrolyses ATP. Sulfate is converted by the sulfate adenylyltransferase enzymatic complex to adenosine phosphosulfate through the addition of adenine from a molecule of ATP, along with one phosphate group. Adenosine phosphosulfate is further converted to phoaphoadenosine phosphosulfate through an ATP hydrolysis and dehydrogenation reaction by the adenylyl-sulfate kinase. Phoaphoadenosine phosphosulfate is finally dehydrogenated and converted to sulfite by phosphoadenosine phosphosulfate reductase. This reaction requires magnesium, and adenosine 3',5'-diphosphate is the bi-product. A thioredoxin is also oxidized. Sulfite can also be produced from the dehydrogenation of cyanide along with the conversion of thiosulfate to thiocyanate by the thiosulfate sulfurtransferase enzymatic complex. Sulfite next undergoes a series of reactions that lead to the production of pyruvic acid, which is a precursor for pathways such as gluconeogenesis. The first reaction in this series is the conversion of sulfite to hydrogen sulfide through hygrogenation and the deoxygenation of sulfite to form a water molecule. The reaction is catalyzed by the sulfite reductase [NADPH] flavoprotein alpha and beta components. Siroheme, 4Fe-4S, flavin mononucleotide, and FAD function as cofactors or prosthetic groups. Hydrogen sulfide next undergoes dehydrogenation in a reversible reaction to form L-Cysteine and acetic acid, via the cysteine synthase complex and the coenzyme pyridoxal 5'-phosphate. L-Cysteine is dehydrogenated and converted to 2-aminoacrylic acid (a bronsted acid) and hydrogen sulfide(which may be reused) by a larger enzymatic complex composed of cysteine synthase A/B, protein malY, cystathionine-β-lyase, and tryptophanase, along with the coenzyme pyridoxal 5'-phosphate. 2-aminoacrylic acid isomerizes to 2-iminopropanoate, which along with a water molecule and a hydrogen ion is lastly converted to pyruvic acid and ammonium in a spontaneous fashion. The second possible initial starting point for sulfur metabolism is the import of taurine(an alternate sulfur source) into the cytoplasm via the taurine ABC transporter complex. Taurine, oxoglutaric acid, and oxygen are converted to sulfite by the alpha-ketoglutarate-dependent taurine dioxygenase. Carbon dioxide, succinic acid, and aminoacetaldehyde are bi-products of this reaction. Sulfite next enters pyruvic acid synthesis as already described. The third variant of sulfur metabolism starts with the import of an alkyl sulfate, in this case 1-butanesulfonate, into the cytoplasm via an aliphatic sulfonate ABC transporter complex which hydrolyses ATP. 1-butanesulfonate is dehydrogenated and along with oxygen is converted to sulfite and betaine aldehyde by the FMNH2-dependent alkanesulfonate monooxygenase enzyme. Water and flavin mononucleotide(which is used in a subsequent reaction as a prosthetic group) are also produced. Sulfite is next converted to pyruvic acid by the process already described.